Genome-scale model of Yarrowia lipolytica W29 (yhong075-sketch/iyali26_gem): Citrate cycle (TCA cycle)
Organism: Yarrowia lipolytica
17 reactions and 23 genes.

reaction | equation | compartment | EC | gene rule | PMID
R238: citrate to cis-aconitate(3-) | citrate <=> H2O + cis-aconitate | mitochondria | 4.2.1.4, 4.2.1.- | YALI1_D11984g [YALI1D11984g] or YALI1_E17935g [YALI1E17935g] | -
R735: spontaneous cis-aconitate(3-) to trans-aconitate | cis-aconitate <=> trans-aconitate + 3 H+_p+1 | mitochondria | 5.3.3.7 | - | -
R1385: isocitrate dehydrogenase | NADP(+)_C21H28N7O17P3 + isocitrate <=> CO2 + NADPH + 2-oxoglutarate + H+_p+1 | mitochondria | 1.1.1.42 | YALI1_F06197g [YALI1F06197g] | -
R614: oxoglutarate dehydrogenase (lipoamide) | 2-oxoglutarate + lipoamide => CO2 + S(8)-succinyldihydrolipoamide | mitochondria | 1.2.4.2, 1.8.1.4, 2.3.1.61 | COBRAProtein548 [YALI1E39693g] and YALI1_E20192g [YALI1E20192g] and YALI1_D26360g [YALI1D26360g] | -
R613: oxoglutarate dehydrogenase (dihydrolipoamide S-succinyltransferase) | CoA + S(8)-succinyldihydrolipoamide => succinyl-CoA + dihydrolipoamide | mitochondria | 2.3.1.61, 1.8.1.4 | COBRAProtein548 [YALI1E39693g] and YALI1_E20192g [YALI1E20192g] and YALI1_D26360g [YALI1D26360g] | -
R741: succinate-CoA ligase (ADP-forming) | phosphate + succinyl-CoA + ADP <=> ATP + CoA + succinate | mitochondria | 6.2.1.5 | YALI1_D05873g [YALI1D05873g] and COBRAProtein458 [YALI1E28575g] | -
R740: succinate dehydrogenase (ubiquinone-9) | ubiquinone-9 + succinate <=> ubiquinol-9 + fumarate | mitochondria | 1.3.5.1 | YALI1_A14721g [YALI1A14721g] and YALI1_D14260g [YALI1D14260g] and YALI1_E35082g [YALI1E35082g] and YALI1_D30256g [YALI1D30256g] | -
R314: fumarase | H2O + fumarate <=> (S)-malate | mitochondria | 4.2.1.2 | YALI1_C09033g [YALI1C09033g] | -
R239: citrate to cis-aconitate(3-), cytoplasmic | citrate <=> H2O + cis-aconitate | cytoplasm | 4.2.1.4, 4.2.1.- | YALI1_D11984g [YALI1D11984g] | -
R736: spontaneous cis-aconitate(3-) to trans-aconitate | cis-aconitate <=> trans-aconitate + 3 H+_p+1 | cytoplasm | 5.3.3.7 | - | -
R690: pyruvate carboxylase | pyruvate + ATP + bicarbonate + H+_p+1 => phosphate + ADP + oxaloacetate | cytoplasm | 6.4.1.1 | YALI1_C33152g [YALI1C33152g] or COBRAProtein153 [YALI1E08620g] | -
R315: fumarase, cytoplasmic | H2O + fumarate <=> (S)-malate | cytoplasm | 4.2.1.2 | YALI1_C09033g [YALI1C09033g] | -
R487: isocitrate dehydrogenase (NAD+) | NAD + isocitrate => NADH + CO2 + 2-oxoglutarate | mitochondria | 1.1.1.41 | YALI1_E06015g [YALI1E06015g] and YALI1_D08082g [YALI1D08082g] | -
R488: isocitrate dehydrogenase (NADP) | NADP(+)_C21H28N7O17P3 + isocitrate => NADPH + 2-oxoglutarate + CO2 + H+_p+1 | cytoplasm | 1.1.1.42 | YALI1_F06197g [YALI1F06197g] | -
R489: isocitrate dehydrogenase (NADP+), peroxisomal | isocitrate + NADP(+)_C21H28N7O17P3 => 2-oxoglutarate + CO2 + NADPH + H+_p+1 | peroxisome | 1.1.1.42 | YALI1_F06197g [YALI1F06197g] | -
R693: pyruvate dehydrogenase | pyruvate + NAD + CoA => NADH + CO2 + acetyl-CoA | mitochondria | 1.2.4.1, 1.8.1.4, 2.3.1.12 | COBRAProtein598 [YALI1E31947g] and YALI1_F27556g [YALI1F27556g] and YALI1_D26360g [YALI1D26360g] and YALI1_B13179g [YALI1B13179g] and YALI1_D30618g [YALI1D30618g] | -
R1894: ATP-citrate lyase | CoA + ATP + citrate => phosphate + acetyl-CoA + ADP + oxaloacetate | cytoplasm | 2.3.3.8 | COBRAProtein953 [YALI1E41315g] or YALI1_D32268g [YALI1D32268g] | -